One subsystem of Path2Models BMID000000141384, a genome-scale metabolic model of Thermanaerovibrio acidaminovorans (strain ATCC 49978 / DSM 6589 / Su883): 2 reactions and 1 gene.
The model assigns no subsystems; reactions are grouped by the KEGG pathway of their KEGG reaction, so a group may be only a fragment of its pathway. Arrows are two-way because the pipeline did not curate directions.

- H(+) + NADH(2-) + retinal <=> all-trans-retinol + NAD(+) in the intracellular. retinol:NAD+ oxidoreductase (EC 1.1.1.1, 1.1.1.105), encoded by Taci_1643.
- H(+) + retinal + NADPH <=> all-trans-retinol + NADP(+) in the intracellular. retinol: NADP+ oxidoreductase (EC 1.1.1.-, 1.1.1.105, 1.1.1.300), encoded by Taci_1643.

Subsystem: Retinol metabolism